99656.0 (lanl/friendlyNets): Nicotinate and nicotinamide metabolism
Organism: [Clostridium] fimetarium
14 reactions and 12 genes.
The model file names no subsystems; reactions are grouped by the subsystem or pathway that their identifiers have in BiGG, VMH, KEGG or MetaCyc, so a group may be only a fragment of its pathway.

1. Nicotinamide ribonucleotide phosphohydrolase (rxn01670_c0), EC 3.1.3.5
   Nicotinamide ribonucleotide + H2O → N-Ribosylnicotinamide + Phosphate  (cytosol)
   Genes: MCM1405178.1 or MCM1405341.1

2. N-Ribosylnicotinamide:orthophosphate ribosyltransferase (rxn01646_c0), EC 2.4.2.1
   Phosphate + N-Ribosylnicotinamide ⇌ Nicotinamide + H+ + Ribose 1-phosphate  (cytosol)
   Genes: MCM1405942.1 or MCM1405942.1 or MCM1406285.1

3. Nicotinate D-ribonucleoside:orthophosphate ribosyltransferase (rxn01647_c0), EC 2.4.2.1
   Phosphate + Nicotinate D-ribonucleoside ⇌ H+ + Niacin + Ribose 1-phosphate  (cytosol)
   Genes: MCM1405942.1 or MCM1406285.1

4. nicotinic acid mononucleotide pyrophosphorylase (rxn08981_c0), EC 2.4.2.11, 6.3.4.21
   Niacin + H2O + ATP + PRPP → ADP + Phosphate + PPi + H+ + Nicotinate ribonucleotide  (cytosol)
   Genes: MCM1406128.1

5. Nicotinate D-ribonucleotide phosphohydrolase (rxn02400_c0), EC 3.1.3.5
   Nicotinate ribonucleotide + H2O → Nicotinate D-ribonucleoside + Phosphate  (cytosol)
   Genes: MCM1405341.1 or MCM1405178.1

6. Nicotinamide-D-ribonucleotide amidohydrolase (rxn01669_c0), EC 3.5.1.42
   H2O + Nicotinamide ribonucleotide ⇌ NH3 + Nicotinate ribonucleotide  (cytosol)
   Genes: MCM1405686.1

7. ATP:nicotinamide-nucleotide adenylyltransferase (rxn02155_c0), EC 2.7.7.1, 2.7.7.18
   ATP + Nicotinate ribonucleotide ⇌ Deamido-NAD + PPi  (cytosol)
   Genes: MCM1405470.1

8. deamido-NAD+:ammonia ligase (AMP-forming) (rxn00138_c0), EC 6.3.1.5, 6.3.5.1
   ATP + NH3 + Deamido-NAD → NAD + PPi + AMP + 2 H+  (cytosol)
   Genes: MCM1405861.1

9. Nicotinate D-ribonucleotide:diphosphate phosphoribosyltransferase (rxn01265_c0), EC 2.4.2.11
   PPi + Nicotinate ribonucleotide ⇌ PRPP + Niacin  (cytosol)
   Genes: MCM1406128.1

10. Nicotinate-nucleotide:pyrophosphate phosphoribosyltransferase (carboxylating) (rxn02402_c0), EC 2.4.2.19
   H+ + PRPP + Quinolinate → CO2 + PPi + Nicotinate ribonucleotide  (cytosol)
   Genes: MCM1405685.1

11. ATP:nicotinamide-nucleotide adenylyltransferase (rxn00105_c0), EC 2.7.7.1, 2.7.7.18
   ATP + Nicotinamide ribonucleotide → NAD + PPi  (cytosol)
   Genes: MCM1405470.1

12. ATP:NAD+ 2'-phosphotransferase (rxn00077_c0), EC 2.7.1.23
   ATP + NAD → NADP + ADP + H+  (cytosol)
   Genes: MCM1406791.1

13. L-aspartate:oxygen oxidoreductase (rxn00338_c0), EC 1.4.3.16
   O2 + L-Aspartate → H2O2 + H+ + Iminoaspartate  (cytosol)
   Genes: MCM1406235.1

14. glycerone phosphate:iminosuccinate alkyltransferase (cyclizing) (rxn02988_c0), EC 2.5.1.72
   Glycerone-phosphate + Iminoaspartate → Quinolinate + 2 H2O + Phosphate  (cytosol)
   Genes: MCM1406333.1